One subsystem of AGORA2 Bifidobacterium longum subsp longum 35B, a genome-scale metabolic model of Bifidobacterium longum subsp longum 35B, version 2.01: 9 reactions and 13 genes.

1. D-Glutamate hydro-lyase (cyclizing)
   D-Glutamate <-> 5-Oxo-D-proline + Water  (cytosol)
   Genes: HMPREF1314_RS08545

2. glutamate racemase, EC 5.1.1.3
   D-Glutamate <-> L-glutamate  (cytosol)
   Genes: 1161904.3.545.peg

3. L-Alanine Transaminase, EC 2.6.1.2
   2-Oxoglutarate + L-alanine <-> L-glutamate + Pyruvate  (cytosol)
   Genes: 1161904.3.350.peg

4. ATP:L-glutamate 1-phosphotransferase
   ATP + L-glutamate + proton <-> ADP + L-Glutamyl 1-phosphate  (cytosol)
   Genes: HMPREF1314_RS09510 or WP_007056699.1

5. Glutamine Synthetase, EC 6.3.1.2
   ATP + L-glutamate + Ammonium -> ADP + L-glutamine + proton + hydrogenphosphate  (cytosol)
   Genes: 1161904.3.2044_18.peg or 1161904.3.443_18.peg

6. L-Glutamate:NADP+ oxidoreductase (transaminating), EC 1.4.1.13
   2 L-glutamate + Nicotinamide adenine dinucleotide phosphate <-> 2-Oxoglutarate + L-glutamine + proton + Nicotinamide adenine dinucleotide phosphate - reduced  (cytosol)
   Genes: (HMPREF1314_RS09690 or HMPREF1314_RS06310) and HMPREF1314_RS09700

7. glutamate dehydrogenase (NADP), EC 1.4.1.4
   L-glutamate + Water + Nicotinamide adenine dinucleotide phosphate <-> 2-Oxoglutarate + proton + Nicotinamide adenine dinucleotide phosphate - reduced + Ammonium  (cytosol)
   Genes: 1161904.3.1269_8.peg

8. glutamate synthase (NADH2), EC 1.4.1.13
   2-Oxoglutarate + L-glutamine + proton + Nicotinamide adenine dinucleotide - reduced -> 2 L-glutamate + Nicotinamide adenine dinucleotide  (cytosol)
   Genes: 1161904.3.79_2.peg or 1161904.3.80_1.peg

9. Glutamate Decarboxylase, EC 4.1.1.15
   L-glutamate + proton -> 4-Aminobutanoate + Carbon dioxide  (cytosol)

Genes: 1161904.3.350.peg, HMPREF1314_RS09510, WP_007056699.1, 1161904.3.2044_18.peg, 1161904.3.443_18.peg, 1161904.3.1269_8.peg, HMPREF1314_RS08545, HMPREF1314_RS09690, HMPREF1314_RS06310, HMPREF1314_RS09700, 1161904.3.545.peg, 1161904.3.79_2.peg, 1161904.3.80_1.peg

Subsystem: Glutamate metabolism